Cardiolipin Biosynthesis CL(i-12:0/a-13:0/i-15:0/a-21:0)[rac] (SMP0589261)

Organism: Rattus norvegicus
Category: Metabolite Pathway / Metabolic
Propagated by homology from SMP0357070

Description
Cardiolipin (CL) is an important component of the inner mitochondrial membrane where it constitutes about 20% of the total lipid composition. It is essential for the optimal function of numerous enzymes that are involved in mitochondrial energy metabolism (Wikipedia). Cardiolipin biosynthesis occurs mainly in the mitochondria, but there also exists an alternative synthesis route for CDP-diacylglycerol that takes place in the endoplasmic reticulum. This second route may supplement this pathway. All membrane-localized enzymes are coloured dark green in the image. First, dihydroxyacetone phosphate (or glycerone phosphate) from glycolysis is used by the cytosolic enzyme glycerol-3-phosphate dehydrogenase [NAD(+)] to synthesize sn-glycerol 3-phosphate. Second, the mitochondrial outer membrane enzyme glycerol-3-phosphate acyltransferase esterifies an acyl-group to the sn-1 position of sn-glycerol 3-phosphate to form 1-acyl-sn-glycerol 3-phosphate (lysophosphatidic acid or LPA). Third, the enzyme 1-acyl-sn-glycerol-3-phosphate acyltransferase converts LPA into phosphatidic acid (PA or 1,2-diacyl-sn-glycerol 3-phosphate) by esterifying an acyl-group to the sn-2 position of the glycerol backbone. PA is then transferred to the inner mitochondrial membrane to continue cardiolipin synthesis. Fourth, magnesium-dependent phosphatidate cytidylyltransferase catalyzes the conversion of PA into CDP-diacylglycerol. Fifth, CDP-diacylglycerol--glycerol-3-phosphate 3-phosphatidyltransferase synthesizes phosphatidylglycerophosphate (PGP). Sixth, phosphatidylglycerophosphatase and protein-tyrosine phosphatase dephosphorylates PGP to form phosphatidylglycerol (PG). Last, cardiolipin synthase catalyzes the synthesis of cardiolipin by transferring a phosphatidyl group from a second CDP-diacylglycerol to PG. It requires a divalent metal cation cofactor.

References
PMID 15057822, PMID 22673903, PMID 15489334, PMID 15632090